A KEGG organism pathway
Organism: Candidatus Paracaedimonas acanthamoebae (Prokaryotes > Bacteria > Alphaproteobacteria > Paracaedimonas)
Projected from a reference pathway through KEGG orthologs, so not all of it need apply to this organism.

Reaction sequence 1 (genes listed for only part of it):
1) L-Aspartate <=> 4-Phospho-L-aspartate. ATP + L-Aspartate <=> ADP + 4-Phospho-L-aspartate (R00480, EC 2.7.2.4). Catalysed by aspartate kinase: IM40_07170.
2) 4-Phospho-L-aspartate <=> L-Aspartate 4-semialdehyde. L-Aspartate 4-semialdehyde + Orthophosphate + NADP+ <=> 4-Phospho-L-aspartate + NADPH + H+ (R02291, EC 1.2.1.11). Catalysed by aspartate-semialdehyde dehydrogenase: IM40_07520.
3) L-Aspartate 4-semialdehyde <=> (2S,4S)-4-Hydroxy-2,3,4,5-tetrahydrodipicolinate. L-Aspartate 4-semialdehyde + Pyruvate <=> (2S,4S)-4-Hydroxy-2,3,4,5-tetrahydrodipicolinate + H2O (R10147, EC 4.3.3.7). Catalysed by 4-hydroxy-tetrahydrodipicolinate synthase: IM40_06140.
4) (2S,4S)-4-Hydroxy-2,3,4,5-tetrahydrodipicolinate <=> 2,3,4,5-Tetrahydrodipicolinate. 2,3,4,5-Tetrahydrodipicolinate + NAD+ + H2O <=> (2S,4S)-4-Hydroxy-2,3,4,5-tetrahydrodipicolinate + NADH + H+ (R04198, EC 1.17.1.8). Catalysed by 4-hydroxy-tetrahydrodipicolinate reductase: IM40_06680. Alternatively: 2,3,4,5-Tetrahydrodipicolinate + NADP+ + H2O <=> (2S,4S)-4-Hydroxy-2,3,4,5-tetrahydrodipicolinate + NADPH + H+ (R04199, EC 1.17.1.8). Catalysed by 4-hydroxy-tetrahydrodipicolinate reductase: IM40_06680.
5) 2,3,4,5-Tetrahydrodipicolinate <=> LL-2,6-Diaminoheptanedioate. Reaction R07613. No gene is listed for this step.
6) LL-2,6-Diaminoheptanedioate <=> meso-2,6-Diaminoheptanedioate (R02735, EC 5.1.1.7). Catalysed by diaminopimelate epimerase: IM40_04110.
7) meso-2,6-Diaminoheptanedioate <=> L-Lysine. Reaction R00451. No gene is listed for this step.

Reaction sequence 2 (genes listed for only part of it):
1) Chorismate <=> 4-Hydroxybenzoate. Reaction R01302. No gene is listed for this step.
2) 4-Hydroxybenzoate + all-trans-Polyprenyl diphosphate <=> 4-Hydroxy-3-polyprenylbenzoate. all-trans-Polyprenyl diphosphate + 4-Hydroxybenzoate <=> 4-Hydroxy-3-polyprenylbenzoate + Diphosphate (R05000, EC 2.5.1.39). Catalysed by 4-hydroxybenzoate polyprenyltransferase: IM40_03655.
3) 4-Hydroxy-3-polyprenylbenzoate <=> 2-Polyprenylphenol. Reaction R04985. No gene is listed for this step.
4) 2-Polyprenylphenol <=> 2-Polyprenyl-6-hydroxyphenol. Reaction R08768. No gene is listed for this step.
5) 2-Polyprenyl-6-hydroxyphenol <=> 2-Polyprenyl-6-methoxyphenol. 2-Polyprenyl-6-hydroxyphenol + S-Adenosyl-L-methionine <=> 2-Polyprenyl-6-methoxyphenol + S-Adenosyl-L-homocysteine (R08769, EC 2.1.1.222). Catalysed by 2-polyprenyl-6-hydroxyphenyl methylase / 3-demethylubiquinone-9 3-methyltransferase: IM40_07165.
6) 2-Polyprenyl-6-methoxyphenol <=> 2-Methoxy-6-all-trans-polyprenyl-1,4-benzoquinol. 2-Polyprenyl-6-methoxyphenol + Oxygen <=> 2-Methoxy-6-all-trans-polyprenyl-1,4-benzoquinol + H2O (R12658, EC 1.14.13.-). Catalysed by 2-octaprenyl-6-methoxyphenol hydroxylase: IM40_07055.
7) 2-Methoxy-6-all-trans-polyprenyl-1,4-benzoquinol <=> 5-Methoxy-2-methyl-3-(all-trans-polyprenyl)benzene-1,4-diol. S-Adenosyl-L-methionine + 2-Methoxy-6-all-trans-polyprenyl-1,4-benzoquinol <=> S-Adenosyl-L-homocysteine + 5-Methoxy-2-methyl-3-(all-trans-polyprenyl)benzene-1,4-diol (R09737, EC 2.1.1.201). Catalysed by demethylmenaquinone methyltransferase / 2-methoxy-6-polyprenyl-1,4-benzoquinol methylase: ubiE (IM40_00710).
8) 5-Methoxy-2-methyl-3-(all-trans-polyprenyl)benzene-1,4-diol <=> 3-Demethylubiquinol. 5-Methoxy-2-methyl-3-(all-trans-polyprenyl)benzene-1,4-diol + Reduced acceptor + Oxygen <=> 3-Demethylubiquinol + Acceptor + H2O (R12067, EC 1.14.99.60). Catalysed by 3-demethoxyubiquinol 3-hydroxylase: IM40_00520.
9) 3-Demethylubiquinol <=> Ubiquinol. S-Adenosyl-L-methionine + 3-Demethylubiquinol <=> S-Adenosyl-L-homocysteine + Ubiquinol (R12657, EC 2.1.1.64). Catalysed by 2-polyprenyl-6-hydroxyphenyl methylase / 3-demethylubiquinone-9 3-methyltransferase: IM40_07165.

Reaction sequence 3 (genes listed for only part of it):
1) L-Glutamate <=> L-Glutamyl-tRNA(Glu). tRNA(Glu) + L-Glutamate + ATP <=> L-Glutamyl-tRNA(Glu) + Diphosphate + AMP (R05578, EC 6.1.1.17). Catalysed by glutamyl-tRNA synthetase: IM40_04030, IM40_05475.
2) L-Glutamyl-tRNA(Glu) <=> (S)-4-Amino-5-oxopentanoate. Reaction R04109. No gene is listed for this step.
3) (S)-4-Amino-5-oxopentanoate <=> 5-Aminolevulinate. Reaction R02272. No gene is listed for this step.
4) 5-Aminolevulinate <=> Porphobilinogen. 2 5-Aminolevulinate <=> Porphobilinogen + 2 H2O (R00036, EC 4.2.1.24). Catalysed by porphobilinogen synthase: IM40_02900.
5) Porphobilinogen <=> Hydroxymethylbilane. Reaction R00084. No gene is listed for this step.
6) Hydroxymethylbilane <=> Uroporphyrinogen III. Hydroxymethylbilane <=> Uroporphyrinogen III + H2O (R03165, EC 4.2.1.75). Catalysed by uroporphyrinogen-III synthase: IM40_03290.
7) Uroporphyrinogen III <=> Coproporphyrinogen III. Uroporphyrinogen III <=> Coproporphyrinogen III + 4 CO2 (R03197, EC 4.1.1.37). Catalysed by uroporphyrinogen decarboxylase: IM40_09035.
8) Coproporphyrinogen III <=> Protoporphyrinogen IX. Coproporphyrinogen III + Oxygen <=> Protoporphyrinogen IX + 2 CO2 + 2 H2O (R03220, EC 1.3.3.3). Catalysed by coproporphyrinogen III oxidase: IM40_01095.
9) Protoporphyrinogen IX => Protoporphyrin. Protoporphyrinogen IX + 3 Acceptor <=> Protoporphyrin + 3 Reduced acceptor (R12605, EC 1.3.99.-). Catalysed by protoporphyrinogen IX oxidase: IM40_09025.
10) Protoporphyrin <=> Heme. Protoporphyrin + Fe2+ <=> Heme + 2 H+ (R00310, EC 4.98.1.1). Catalysed by protoporphyrin/coproporphyrin ferrochelatase: IM40_09030.

Reaction sequence 4 (genes listed for only part of it):
1) Acetyl-CoA + Oxaloacetate <=> Citrate. Citrate + CoA <=> Acetyl-CoA + H2O + Oxaloacetate (R00351, EC 2.3.3.1). Catalysed by citrate synthase: gltA (IM40_05480).
2) Citrate <=> cis-Aconitate. Citrate <=> cis-Aconitate + H2O (R01325, EC 4.2.1.3). Catalysed by aconitate hydratase A / 2-methylisocitrate dehydratase: IM40_07660.
3) cis-Aconitate <=> Isocitrate. Isocitrate <=> cis-Aconitate + H2O (R01900, EC 4.2.1.3). Catalysed by aconitate hydratase A / 2-methylisocitrate dehydratase: IM40_07660.
4) Isocitrate <=> Glyoxylate. Reaction R00479. No gene is listed for this step.
5) Acetyl-CoA + Glyoxylate => (S)-Malate. Reaction R00472 or R00473 then R10612. No gene is listed for this step.
6) (S)-Malate <=> Oxaloacetate. (S)-Malate + NAD+ <=> Oxaloacetate + NADH + H+ (R00342, EC 1.1.1.37). Catalysed by malate dehydrogenase: IM40_07240.

Further reactions:
* 3-Oxo-OPC8-CoA <=> OPC6-CoA. OPC6-CoA + Acetyl-CoA <=> CoA + 3-Oxo-OPC8-CoA (R07891, EC 2.3.1.16). Catalysed by acetyl-CoA acyltransferase: IM40_00475.
* 3-Oxo-OPC6-CoA <=> OPC4-CoA. OPC4-CoA + Acetyl-CoA <=> CoA + 3-Oxo-OPC6-CoA (R07895, EC 2.3.1.16). Catalysed by acetyl-CoA acyltransferase: IM40_00475.
* 3-Oxo-OPC4-CoA <=> (+)-7-Isojasmonic acid CoA. (+)-7-Isojasmonic acid CoA + Acetyl-CoA <=> CoA + 3-Oxo-OPC4-CoA (R07899, EC 2.3.1.16). Catalysed by acetyl-CoA acyltransferase: IM40_00475.
* Acetyl-CoA <=> Acetoacetyl-CoA. 2 Acetyl-CoA <=> CoA + Acetoacetyl-CoA (R00238, EC 2.3.1.16, 2.3.1.9). Catalysed by acetyl-CoA C-acetyltransferase: IM40_05760; acetyl-CoA acyltransferase: IM40_00475.
* Glycine <=> L-Serine. 5,10-Methylenetetrahydrofolate + Glycine + H2O <=> Tetrahydrofolate + L-Serine (R00945, EC 2.1.2.1). Catalysed by glycine hydroxymethyltransferase: glyA (IM40_03325).
* Glycine <=> Ammonia. Glycine + Tetrahydrofolate + NAD+ <=> 5,10-Methylenetetrahydrofolate + Ammonia + CO2 + NADH + H+ (R01221, EC 1.4.1.27). Catalysed by dihydrolipoyl dehydrogenase: IM40_06310, IM40_07210.
* Demethylmenaquinol <=> Menaquinol. Demethylmenaquinol + S-Adenosyl-L-methionine <=> Menaquinol + S-Adenosyl-L-homocysteine (R09736, EC 2.1.1.163). Catalysed by demethylmenaquinone methyltransferase / 2-methoxy-6-polyprenyl-1,4-benzoquinol methylase: ubiE.
* Glycine <=> 5-Aminolevulinate. Succinyl-CoA + Glycine <=> 5-Aminolevulinate + CoA + CO2 (R00830, EC 2.3.1.37). Catalysed by 5-aminolevulinate synthase: IM40_08980.
* Anthraniloyl-CoA <=> 2-Methylquinolin-4-ol. Anthraniloyl-CoA + 2 Malonyl-CoA <=> 2-Methylquinolin-4-ol + 3 CO2 + 3 CoA (R12049, EC 2.3.1.-). Catalysed by acyl carrier protein: IM40_01155.
* Shikimate <=> Shikimate 3-phosphate. ATP + Shikimate <=> ADP + Shikimate 3-phosphate (R02412, EC 2.7.1.71). Catalysed by shikimate kinase: IM40_04045.
* Phenylpyruvate <=> L-Phenylalanine. L-Phenylalanine + 2-Oxoglutarate <=> Phenylpyruvate + L-Glutamate (R00694, EC 2.6.1.1). Catalysed by aspartate aminotransferase: IM40_08660.
* trans,trans-Farnesyl diphosphate <=> di-trans,poly-cis-Undecaprenyl diphosphate. trans,trans-Farnesyl diphosphate + 8 Isopentenyl diphosphate <=> di-trans,poly-cis-Undecaprenyl diphosphate + 8 Diphosphate (R06447, EC 2.5.1.31). Catalysed by undecaprenyl diphosphate synthase: IM40_04525.
* trans,trans-Farnesyl diphosphate <=> all-trans-Octaprenyl diphosphate. trans,trans-Farnesyl diphosphate + 5 Isopentenyl diphosphate <=> all-trans-Octaprenyl diphosphate + 5 Diphosphate (R09248, EC 2.5.1.90). Catalysed by octaprenyl-diphosphate synthase: IM40_00380.
* Acyl-carrier protein + Malonyl-CoA <=> Malonyl-[acyl-carrier protein]. Malonyl-CoA + Acyl-carrier protein <=> CoA + Malonyl-[acyl-carrier protein] (R01626, EC 2.3.1.39). Catalysed by [acyl-carrier-protein] S-malonyltransferase: IM40_01145.
* Acetyl-CoA <=> Malonyl-CoA. ATP + Acetyl-CoA + HCO3- <=> ADP + Orthophosphate + Malonyl-CoA (R00742, EC 6.4.1.2). Catalysed by acetyl-CoA carboxylase, biotin carboxylase subunit: IM40_06935; acetyl-CoA carboxylase carboxyl transferase subunit alpha: IM40_04060; acetyl-CoA carboxylase carboxyl transferase subunit beta: IM40_04300; acetyl-CoA carboxylase biotin carboxyl carrier protein: IM40_06940.
* Acetate <=> Acetyl-CoA. ATP + Acetate + CoA <=> AMP + Diphosphate + Acetyl-CoA (R00235, EC 6.2.1.1). Catalysed by acetyl-CoA synthetase: IM40_03180.
* Propanoyl-CoA + Acetyl-CoA <=> 2-Methylacetoacetyl-CoA. Propanoyl-CoA + Acetyl-CoA <=> CoA + 2-Methylacetoacetyl-CoA (R00927, EC 2.3.1.16). Catalysed by acetyl-CoA acyltransferase: IM40_00475.
* Malonyl-CoA <=> Dodecanoyl-[acyl-carrier protein]. Malonyl-CoA + Acetyl-CoA <=> Dodecanoyl-[acyl-carrier protein] (R11671). Catalysed by 3-oxoacyl-[acyl-carrier protein] reductase: IM40_01150; enoyl-[acyl-carrier protein] reductase I: IM40_01805; [acyl-carrier-protein] S-malonyltransferase: IM40_01145.
* L-Aspartate <=> Oxaloacetate. L-Aspartate + 2-Oxoglutarate <=> Oxaloacetate + L-Glutamate (R00355, EC 2.6.1.1). Catalysed by aspartate aminotransferase: IM40_08660.
* Pyruvate <=> Phosphoenolpyruvate. ATP + Pyruvate <=> ADP + Phosphoenolpyruvate (R00200, EC 2.7.1.40). Catalysed by pyruvate kinase: IM40_06655.
* Pyruvate <=> Acetyl-CoA. Pyruvate + CoA + NAD+ <=> Acetyl-CoA + CO2 + NADH + H+ (R00209, EC 1.2.1.104). Catalysed by pyruvate dehydrogenase E1 component subunit alpha: IM40_05360; dihydrolipoyl dehydrogenase: IM40_06310, IM40_07210; pyruvate dehydrogenase E2 component (dihydrolipoyllysine-residue acetyltransferase): IM40_05350.
* L-Tyrosine <=> 3-(4-Hydroxyphenyl)pyruvate. L-Tyrosine + 2-Oxoglutarate <=> 3-(4-Hydroxyphenyl)pyruvate + L-Glutamate (R00734, EC 2.6.1.1). Catalysed by aspartate aminotransferase: IM40_08660.
* 2-Oxoglutarate <=> Succinyl-CoA. 2-Oxoglutarate + CoA + NAD+ <=> Succinyl-CoA + CO2 + NADH + H+ (R08549, EC 1.2.1.105). Catalysed by 2-oxoglutarate dehydrogenase E1 component: sucA (IM40_07220); dihydrolipoyl dehydrogenase: IM40_06310, IM40_07210; 2-oxoglutarate dehydrogenase E2 component (dihydrolipoamide succinyltransferase): IM40_07215.
* Uroporphyrinogen I <=> Coproporphyrinogen I. Uroporphyrinogen I <=> Coproporphyrinogen I + 4 CO2 (R04972, EC 4.1.1.37). Catalysed by uroporphyrinogen decarboxylase: IM40_09035.
* Heme <=> Heme O. Heme + H2O + trans,trans-Farnesyl diphosphate <=> Heme O + Diphosphate (R07411, EC 2.5.1.141). Catalysed by heme o synthase: IM40_00590.
* 3-Phospho-D-glycerate <=> 3-Phospho-D-glyceroyl phosphate. ATP + 3-Phospho-D-glycerate <=> ADP + 3-Phospho-D-glyceroyl phosphate (R01512, EC 2.7.2.3). Catalysed by phosphoglycerate kinase: pgk (IM40_07085).
* O-Phospho-L-serine <=> 3-Phosphonooxypyruvate. O-Phospho-L-serine + 2-Oxoglutarate <=> 3-Phosphonooxypyruvate + L-Glutamate (R04173, EC 2.6.1.52). Catalysed by phosphoserine aminotransferase: IM40_04165.
* 2-Phospho-D-glycerate <=> Phosphoenolpyruvate. 2-Phospho-D-glycerate <=> Phosphoenolpyruvate + H2O (R00658, EC 4.2.1.11). Catalysed by enolase 1/2/3: eno (IM40_05155).
* 2-Phospho-D-glycerate <=> 3-Phospho-D-glycerate (R01518, EC 5.4.2.12). Catalysed by 2,3-bisphosphoglycerate-independent phosphoglycerate mutase: IM40_03405.
* CDP-diacylglycerol <=> Phosphatidylserine. CDP-diacylglycerol + L-Serine <=> CMP + Phosphatidylserine (R01800, EC 2.7.8.8). Catalysed by CDP-diacylglycerol---serine O-phosphatidyltransferase: IM40_00045.
* Phosphatidylserine <=> Phosphatidylethanolamine. Phosphatidylserine <=> Phosphatidylethanolamine + CO2 (R02055, EC 4.1.1.65). Catalysed by phosphatidylserine decarboxylase: IM40_00040.
* Phosphatidate <=> 1-Acyl-sn-glycerol 3-phosphate. Phosphatidate + CoA <=> 1-Acyl-sn-glycerol 3-phosphate + Acyl-CoA (R02241, EC 2.3.1.51). Catalysed by 1-acyl-sn-glycerol-3-phosphate acyltransferase: IM40_07140.
* 1,2-Diacyl-sn-glycerol <=> Phosphatidate. ATP + 1,2-Diacyl-sn-glycerol <=> ADP + Phosphatidate (R02240, EC 2.7.1.107). Catalysed by diacylglycerol kinase (ATP): IM40_08990.
* ADP <=> ATP. ATP + NDP <=> ADP + Nucleoside triphosphate (R00331, EC 2.7.4.6). Catalysed by nucleoside-diphosphate kinase: ndk (IM40_01245).
* sn-Glycerol 3-phosphate <=> Glycerone phosphate. sn-Glycerol 3-phosphate + NAD+ <=> Glycerone phosphate + NADH + H+ (R00842, EC 1.1.1.94). Catalysed by glycerol-3-phosphate dehydrogenase (NAD(P)+): IM40_05565.
* sn-Glycerol 3-phosphate <=> Glycerone phosphate. sn-Glycerol 3-phosphate + NADP+ <=> Glycerone phosphate + NADPH + H+ (R00844, EC 1.1.1.94). Catalysed by glycerol-3-phosphate dehydrogenase (NAD(P)+): IM40_05565.
* sn-Glycerol 3-phosphate <=> 1-Acyl-sn-glycerol 3-phosphate. Acyl phosphate + sn-Glycerol 3-phosphate <=> 1-Acyl-sn-glycerol 3-phosphate + Orthophosphate (R12241, EC 2.3.1.275). Catalysed by acyl phosphate:glycerol-3-phosphate acyltransferase: IM40_06535.
* D-Ribulose 5-phosphate <=> D-Xylulose 5-phosphate (R01529, EC 5.1.3.1). Catalysed by ribulose-phosphate 3-epimerase: IM40_08640.
* 2-Polyprenyl-6-methoxyphenol <=> 2-Polyprenyl-6-methoxy-1,4-benzoquinone. 2-Polyprenyl-6-methoxyphenol + Oxygen <=> 2-Polyprenyl-6-methoxy-1,4-benzoquinone + H2O (R08773, EC 1.14.13.-). Catalysed by 2-octaprenyl-6-methoxyphenol hydroxylase: IM40_07055.
* 2-Polyprenyl-6-methoxy-1,4-benzoquinone <=> 2-Polyprenyl-3-methyl-6-methoxy-1,4-benzoquinone. 2-Polyprenyl-6-methoxy-1,4-benzoquinone + S-Adenosyl-L-methionine <=> 2-Polyprenyl-3-methyl-6-methoxy-1,4-benzoquinone + S-Adenosyl-L-homocysteine (R08774). Catalysed by demethylmenaquinone methyltransferase / 2-methoxy-6-polyprenyl-1,4-benzoquinol methylase: ubiE.
* 2-Polyprenyl-3-methyl-6-methoxy-1,4-benzoquinone <=> 2-Polyprenyl-3-methyl-5-hydroxy-6-methoxy-1,4-benzoquinone. 2-Polyprenyl-3-methyl-6-methoxy-1,4-benzoquinone + Reduced acceptor + Oxygen <=> 2-Polyprenyl-3-methyl-5-hydroxy-6-methoxy-1,4-benzoquinone + Acceptor + H2O (R08775, EC 1.14.13.-). Catalysed by 3-demethoxyubiquinol 3-hydroxylase: IM40_00520.
* D-Fructose 6-phosphate <=> D-Fructose 1,6-bisphosphate. ATP + D-Fructose 6-phosphate <=> ADP + D-Fructose 1,6-bisphosphate (R00756, EC 2.7.1.11). Catalysed by ATP-dependent phosphofructokinase / diphosphate-dependent phosphofructokinase: IM40_04950.
* D-Fructose 1,6-bisphosphate <=> Glycerone phosphate + D-Glyceraldehyde 3-phosphate (R01068, EC 4.1.2.13). Catalysed by fructose-bisphosphate aldolase, class I: IM40_00450.
* D-Glyceraldehyde 3-phosphate <=> Glycerone phosphate (R01015, EC 5.3.1.1). Catalysed by triosephosphate isomerase (TIM): IM40_03130.
* D-Glyceraldehyde 3-phosphate <=> 3-Phospho-D-glyceroyl phosphate. D-Glyceraldehyde 3-phosphate + Orthophosphate + NAD+ <=> 3-Phospho-D-glyceroyl phosphate + NADH + H+ (R01061, EC 1.2.1.12). Catalysed by glyceraldehyde 3-phosphate dehydrogenase (phosphorylating): gapA (IM40_04280).
* D-Glyceraldehyde 3-phosphate + D-Fructose 6-phosphate <=> D-Erythrose 4-phosphate + D-Xylulose 5-phosphate. D-Fructose 6-phosphate + D-Glyceraldehyde 3-phosphate <=> D-Erythrose 4-phosphate + D-Xylulose 5-phosphate (R01067, EC 2.2.1.1). Catalysed by transketolase: IM40_04285.
* D-Glyceraldehyde 3-phosphate + Sedoheptulose 7-phosphate <=> D-Xylulose 5-phosphate + D-Ribose 5-phosphate. Sedoheptulose 7-phosphate + D-Glyceraldehyde 3-phosphate <=> D-Ribose 5-phosphate + D-Xylulose 5-phosphate (R01641, EC 2.2.1.1). Catalysed by transketolase: IM40_04285.
* D-Ribose 5-phosphate <=> 5-Phospho-alpha-D-ribose 1-diphosphate. ATP + D-Ribose 5-phosphate <=> AMP + 5-Phospho-alpha-D-ribose 1-diphosphate (R01049, EC 2.7.6.1). Catalysed by ribose-phosphate pyrophosphokinase: IM40_03275.
* D-Ribose 5-phosphate <=> D-Ribulose 5-phosphate (R01056, EC 5.3.1.6). Catalysed by ribose 5-phosphate isomerase B: IM40_06585.
* D-Glyceraldehyde 3-phosphate + Sedoheptulose 7-phosphate <=> D-Erythrose 4-phosphate + D-Fructose 6-phosphate. Sedoheptulose 7-phosphate + D-Glyceraldehyde 3-phosphate <=> D-Erythrose 4-phosphate + D-Fructose 6-phosphate (R08575, EC 2.2.1.2). Catalysed by transaldolase: IM40_05400.
* D-Fructose 6-phosphate <=> D-Fructose 1,6-bisphosphate. Diphosphate + D-Fructose 6-phosphate <=> Orthophosphate + D-Fructose 1,6-bisphosphate (R00764, EC 2.7.1.90). Catalysed by ATP-dependent phosphofructokinase / diphosphate-dependent phosphofructokinase: IM40_04950.
* 2-Oxoadipate <=> Glutaryl-CoA. 2-Oxoadipate + CoA + NAD+ <=> Glutaryl-CoA + CO2 + NADH + H+ (R01933, EC 1.2.1.-). Catalysed by dihydrolipoyl dehydrogenase: IM40_06310, IM40_07210; 2-oxoglutarate dehydrogenase E2 component (dihydrolipoamide succinyltransferase): IM40_07215.
* Isocitrate <=> Oxalosuccinate. Isocitrate + NADP+ <=> Oxalosuccinate + NADPH + H+ (R01899, EC 1.1.1.42). Catalysed by isocitrate dehydrogenase: IM40_01815.
* Oxalosuccinate <=> 2-Oxoglutarate. Oxalosuccinate <=> 2-Oxoglutarate + CO2 (R00268, EC 1.1.1.42). Catalysed by isocitrate dehydrogenase: IM40_01815.
* (S)-Malate <=> Fumarate. (S)-Malate <=> Fumarate + H2O (R01082, EC 4.2.1.2). Catalysed by fumarate hydratase, class II: IM40_03015.
* alpha-D-Glucose 6-phosphate <=> beta-D-Glucose 6-phosphate (R02739, EC 5.3.1.9). Catalysed by glucose-6-phosphate isomerase: IM40_00930.
* alpha-D-Glucose 6-phosphate <=> beta-D-Fructose 6-phosphate (R02740, EC 5.3.1.9). Catalysed by glucose-6-phosphate isomerase: IM40_00930.
* alpha-D-Glucose 6-phosphate <=> D-Fructose 6-phosphate (R13199, EC 5.3.1.9). Catalysed by glucose-6-phosphate isomerase: IM40_00930.
* D-Glucose 6-phosphate <=> D-Fructose 6-phosphate (R00771, EC 5.3.1.9). Catalysed by glucose-6-phosphate isomerase: IM40_00930.
* 1D-myo-Inositol 3-phosphate <=> myo-Inositol. 1D-myo-Inositol 3-phosphate + H2O <=> myo-Inositol + Orthophosphate (R01187, EC 3.1.3.25). Catalysed by myo-inositol-1(or 4)-monophosphatase: IM40_08895.
* Succinate <=> Succinyl-CoA. ATP + Succinate + CoA <=> ADP + Orthophosphate + Succinyl-CoA (R00405, EC 6.2.1.5). Catalysed by succinyl-CoA synthetase alpha subunit: IM40_07230; succinyl-CoA synthetase beta subunit: sucC (IM40_07235).
* Succinate <=> Fumarate. Quinone + Succinate <=> Hydroquinone + Fumarate (R02164, EC 1.3.5.1). Catalysed by succinate dehydrogenase flavoprotein subunit: IM40_09195; succinate dehydrogenase iron-sulfur subunit: IM40_09200; succinate dehydrogenase cytochrome b subunit: IM40_09185.
* beta-Citronellol <=> (R)-(+)-Citronellal. beta-Citronellol + NAD+ <=> (R)-(+)-Citronellal + NADH + H+ (R10125, EC 1.1.1.-). Catalysed by citronellol/citronellal dehydrogenase: IM40_00495.
* Fe-coproporphyrin III <=> Coproporphyrin III. Fe-coproporphyrin III + 2 H+ <=> Coproporphyrin III + Fe2+ (R11329, EC 4.99.1.9). Catalysed by protoporphyrin/coproporphyrin ferrochelatase: IM40_09030.
* Aminofructose 6-phosphate <=> Iminoerythrose 4-phosphate. Aminofructose 6-phosphate + D-Ribose 5-phosphate <=> Iminoerythrose 4-phosphate + Sedoheptulose 7-phosphate (R06590, EC 2.2.1.1). Catalysed by transketolase: IM40_04285.
* AMP <=> ADP. ATP + AMP <=> 2 ADP (R00127, EC 2.7.4.3). Catalysed by adenylate kinase: IM40_02125.
* Xanthosine 5'-phosphate <=> Xanthosine. Xanthosine 5'-phosphate + H2O <=> Xanthosine + Orthophosphate (R02719, EC 3.1.3.5). Catalysed by 5'/3'-nucleotidase: IM40_07615.
* L-Asparagine <=> L-Aspartate. ATP + L-Aspartate + L-Glutamine + H2O <=> AMP + Diphosphate + L-Asparagine + L-Glutamate (R00578, EC 6.3.5.4). Catalysed by asparagine synthase (glutamine-hydrolysing): IM40_00090, IM40_00140, IM40_04770.
* Apo-[acyl-carrier protein] <=> Acyl-carrier protein. CoA + Apo-[acyl-carrier protein] <=> Adenosine 3',5'-bisphosphate + Acyl-carrier protein (R01625, EC 2.7.8.7). Catalysed by holo-[acyl-carrier protein] synthase: IM40_06960.
* 2-Octaprenyl-6-methoxy-1,4-benzoquinone <=> 2-Octaprenyl-3-methyl-6-methoxy-1,4-benzoquinone. 2-Octaprenyl-6-methoxy-1,4-benzoquinone + S-Adenosyl-L-methionine <=> 2-Octaprenyl-3-methyl-6-methoxy-1,4-benzoquinone + S-Adenosyl-L-homocysteine (R04990). Catalysed by demethylmenaquinone methyltransferase / 2-methoxy-6-polyprenyl-1,4-benzoquinol methylase: ubiE.
* 2-Octaprenyl-3-methyl-5-hydroxy-6-methoxy-1,4-benzoquinone <=> Ubiquinone-8. 2-Octaprenyl-3-methyl-5-hydroxy-6-methoxy-1,4-benzoquinone + S-Adenosyl-L-methionine <=> Ubiquinone-8 + S-Adenosyl-L-homocysteine (R05614, EC 2.1.1.64). Catalysed by 2-polyprenyl-6-hydroxyphenyl methylase / 3-demethylubiquinone-9 3-methyltransferase: IM40_07165.
* UDP-glucose <=> D-Glucose 1-phosphate. UTP + D-Glucose 1-phosphate <=> Diphosphate + UDP-glucose (R00289, EC 2.7.7.9). Catalysed by UTP--glucose-1-phosphate uridylyltransferase: IM40_04075.
* Enzyme N6-(dihydrolipoyl)lysine + NAD+ <=> Enzyme N6-(lipoyl)lysine + NADH + H+ (R07618, EC 1.8.1.4). Catalysed by dihydrolipoyl dehydrogenase: IM40_06310, IM40_07210.

The pathway described above: Biosynthesis of secondary metabolites - Candidatus Paracaedimonas acanthamoebae
KEGG pathway caq01110
Class: Pathway map
